# Cardiolipin Biosynthesis CL(22:5(7Z,10Z,13Z,16Z,19Z)/16:1(9Z)/18:2(9Z,12Z)/18:4(6Z,9Z,12Z,15Z)) (SMP0317050)

Organism: Mus musculus
Category: Metabolite Pathway / Metabolic

## Summary
Cardiolipin (CL) is an important component of the inner mitochondrial membrane where it constitutes about 20% of the total lipid composition. It is essential for the optimal function of numerous enzymes that are involved in mitochondrial energy metabolism (Wikipedia). Cardiolipin biosynthesis occurs mainly in the mitochondria, but there also exists an alternative synthesis route for CDP-diacylglycerol that takes place in the endoplasmic reticulum. This second route may supplement this pathway. All membrane-localized enzymes are coloured dark green in the image. First, dihydroxyacetone phosphate (or glycerone phosphate) from glycolysis is used by the cytosolic enzyme glycerol-3-phosphate dehydrogenase [NAD(+)] to synthesize sn-glycerol 3-phosphate. Second, the mitochondrial outer membrane enzyme glycerol-3-phosphate acyltransferase esterifies an acyl-group to the sn-1 position of sn-glycerol 3-phosphate to form 1-acyl-sn-glycerol 3-phosphate (lysophosphatidic acid or LPA). Third, the enzyme 1-acyl-sn-glycerol-3-phosphate acyltransferase converts LPA into phosphatidic acid (PA or 1,2-diacyl-sn-glycerol 3-phosphate) by esterifying an acyl-group to the sn-2 position of the glycerol backbone. PA is then transferred to the inner mitochondrial membrane to continue cardiolipin synthesis. Fourth, magnesium-dependent phosphatidate cytidylyltransferase catalyzes the conversion of PA into CDP-diacylglycerol. Fifth, CDP-diacylglycerol--glycerol-3-phosphate 3-phosphatidyltransferase synthesizes phosphatidylglycerophosphate (PGP). Sixth, phosphatidylglycerophosphatase and protein-tyrosine phosphatase dephosphorylates PGP to form phosphatidylglycerol (PG). Last, cardiolipin synthase catalyzes the synthesis of cardiolipin by transferring a phosphatidyl group from a second CDP-diacylglycerol to PG. It requires a divalent metal cation cofactor.

## References
PMID 3027100, PMID 3755721, PMID 3015943, PMID 1721057, PMID 16682971, PMID 16141072